Tryptophan metabolism in Butyricimonas virosa ERR2221144
Subsystem of AGORA2 Butyricimonas virosa ERR2221144, a genome-scale metabolic model of Butyricimonas virosa ERR2221144, version 2.01. It holds 4 reactions and 2 genes.

1. Acetyl Coenzyme A C-Acetyltransferase, EC 2.3.1.9
   2 Acetyl-CoA ⇌ Acetoacetyl-CoA + CoA  (cytosol)
   Genes: ERR2221144.contigs.RAST.CDS.3379 or ERR2221144.contigs.RAST.CDS.3379
   Rhea 21039; KEGG R00238; MetaNetX MNXR95194

2. anthranilate synthase, EC 4.1.3.27
   chorismate + L-glutamine → anthranilate + L-glutamate + H+ + Pyruvate  (cytosol)
   Genes: ERR2221144.contigs.RAST.CDS.1611 and unknown gene
   MetaNetX MNXR32743

3. Tryptophanase (L-tryptophan), EC 4.1.99.1
   H2O + L-tryptophan ⇌ Indole + Ammonium + Pyruvate  (cytosol)
   MetaNetX MNXR84349

4. anthranilate synthase 2, EC 4.1.3.27
   chorismate + Ammonium → anthranilate + H2O + H+ + Pyruvate  (cytosol)
   Genes: unknown gene and ERR2221144.contigs.RAST.CDS.1611
   MetaNetX MNXR81688

Genes: ERR2221144.contigs.RAST.CDS.3379, ERR2221144.contigs.RAST.CDS.1611